A KEGG organism pathway
Organism: Pandoraea sp. XY-2 (Prokaryotes > Bacteria > Betaproteobacteria > Pandoraea)
Derived from the reference map by orthology, which does not show that the pathway is active here.

Reactions:
  L-Tyrosine => L-Tyrosyl-tRNA(Tyr). ATP + L-Tyrosine + tRNA(Tyr) <=> AMP + Diphosphate + L-Tyrosyl-tRNA(Tyr) (R02918, EC 6.1.1.1). Catalysed by tyrosyl-tRNA synthetase: DRB87_04080.
  L-Alanine => L-Alanyl-tRNA. ATP + L-Alanine + tRNA(Ala) <=> AMP + Diphosphate + L-Alanyl-tRNA (R03038, EC 6.1.1.7). Catalysed by alanyl-tRNA synthetase: DRB87_14980.
  L-Asparaginyl-tRNA(Asn) => L-Aspartyl-tRNA(Asn). L-Asparaginyl-tRNA(Asn) + L-Glutamate + Orthophosphate + ADP <=> L-Aspartyl-tRNA(Asn) + L-Glutamine + ATP + H2O (R04212, EC 6.3.5.6). Catalysed by aspartyl-tRNA(Asn)/glutamyl-tRNA(Gln) amidotransferase subunit A: DRB87_01020, DRB87_14355, DRB87_15580; aspartyl-tRNA(Asn)/glutamyl-tRNA(Gln) amidotransferase subunit C: DRB87_01015.
  L-Cysteine => L-Cysteinyl-tRNA(Cys). ATP + L-Cysteine + tRNA(Cys) <=> AMP + Diphosphate + L-Cysteinyl-tRNA(Cys) (R03650, EC 6.1.1.16). Catalysed by cysteinyl-tRNA synthetase: DRB87_08840; cysteinyl-tRNA synthetase, unknown class: DRB87_19195.
  L-Glutamine => Glutaminyl-tRNA. ATP + L-Glutamine + tRNA(Gln) <=> AMP + Diphosphate + Glutaminyl-tRNA (R03652, EC 6.1.1.18). Catalysed by glutaminyl-tRNA synthetase: DRB87_07990.
  Glutaminyl-tRNA => L-Glutamyl-tRNA(Gln). Glutaminyl-tRNA + L-Glutamate + Orthophosphate + ADP <=> L-Glutamyl-tRNA(Gln) + L-Glutamine + ATP + H2O (R03905, EC 6.3.5.7). Catalysed by aspartyl-tRNA(Asn)/glutamyl-tRNA(Gln) amidotransferase subunit A: DRB87_01020, DRB87_14355, DRB87_15580; aspartyl-tRNA(Asn)/glutamyl-tRNA(Gln) amidotransferase subunit C: DRB87_01015.
  Glycine => Glycyl-tRNA(Gly). ATP + Glycine + tRNA(Gly) <=> AMP + Diphosphate + Glycyl-tRNA(Gly) (R03654, EC 6.1.1.14). Catalysed by glycyl-tRNA synthetase alpha chain: glyQ (DRB87_19595); glycyl-tRNA synthetase beta chain: DRB87_19600.
  L-Histidine => L-Histidyl-tRNA(His). ATP + L-Histidine + tRNA(His) <=> AMP + Diphosphate + L-Histidyl-tRNA(His) (R03655, EC 6.1.1.21). Catalysed by histidyl-tRNA synthetase: DRB87_09080.
  L-Isoleucine => L-Isoleucyl-tRNA(Ile). ATP + L-Isoleucine + tRNA(Ile) <=> AMP + Diphosphate + L-Isoleucyl-tRNA(Ile) (R03656, EC 6.1.1.5). Catalysed by isoleucyl-tRNA synthetase: DRB87_17805.
  L-Lysine => L-Lysyl-tRNA. ATP + L-Lysine + tRNA(Lys) <=> AMP + Diphosphate + L-Lysyl-tRNA (R03658, EC 6.1.1.6). Catalysed by lysyl-tRNA synthetase, class II: lysS (DRB87_08265).
  L-Methionine => L-Methionyl-tRNA. ATP + L-Methionine + tRNA(Met) <=> AMP + Diphosphate + L-Methionyl-tRNA (R03659, EC 6.1.1.10). Catalysed by methionyl-tRNA synthetase: DRB87_05945.
  L-Methionyl-tRNA + 10-Formyltetrahydrofolate <=> Tetrahydrofolate + N-Formylmethionyl-tRNA (R03940, EC 2.1.2.9). Catalysed by methionyl-tRNA formyltransferase: DRB87_00920, DRB87_09905.
  L-Phenylalanine => L-Phenylalanyl-tRNA(Phe). ATP + L-Phenylalanine + tRNA(Phe) <=> AMP + Diphosphate + L-Phenylalanyl-tRNA(Phe) (R03660, EC 6.1.1.20). Catalysed by phenylalanyl-tRNA synthetase alpha chain: DRB87_13540.
  L-Proline => L-Prolyl-tRNA(Pro). ATP + L-Proline + tRNA(Pro) <=> AMP + Diphosphate + L-Prolyl-tRNA(Pro) (R03661, EC 6.1.1.15). Catalysed by prolyl-tRNA synthetase: DRB87_19970.
  L-Serine => L-Seryl-tRNA(Ser). ATP + L-Serine + tRNA(Ser) <=> AMP + Diphosphate + L-Seryl-tRNA(Ser) (R03662, EC 6.1.1.11). Catalysed by seryl-tRNA synthetase: DRB87_06110.
  L-Threonine => L-Threonyl-tRNA(Thr). ATP + L-Threonine + tRNA(Thr) <=> AMP + Diphosphate + L-Threonyl-tRNA(Thr) (R03663, EC 6.1.1.3). Catalysed by threonyl-tRNA synthetase: DRB87_13560.
  L-Tryptophan => L-Tryptophanyl-tRNA(Trp). ATP + L-Tryptophan + tRNA(Trp) <=> AMP + Diphosphate + L-Tryptophanyl-tRNA(Trp) (R03664, EC 6.1.1.2). Catalysed by tryptophanyl-tRNA synthetase: DRB87_08375, trpS (DRB87_22835).
  L-Valine => L-Valyl-tRNA(Val). ATP + L-Valine + tRNA(Val) <=> AMP + Diphosphate + L-Valyl-tRNA(Val) (R03665, EC 6.1.1.9). Catalysed by valyl-tRNA synthetase: DRB87_14935.
  L-Aspartate => L-Aspartyl-tRNA(Asp). tRNA(Asp) + L-Aspartate + ATP <=> L-Aspartyl-tRNA(Asp) + Diphosphate + AMP (R05577, EC 6.1.1.12). Catalysed by aspartyl-tRNA synthetase: DRB87_03945.
  L-Glutamate => L-Glutamyl-tRNA(Glu). tRNA(Glu) + L-Glutamate + ATP <=> L-Glutamyl-tRNA(Glu) + Diphosphate + AMP (R05578, EC 6.1.1.17). Catalysed by glutamyl-tRNA synthetase: DRB87_08800.
  L-Serine => L-Seryl-tRNA(Sec). ATP + L-Serine + tRNA(Sec) <=> AMP + Diphosphate + L-Seryl-tRNA(Sec) (R08218, EC 6.1.1.11). Catalysed by seryl-tRNA synthetase: DRB87_06110.
  L-Seryl-tRNA(Sec) => L-Selenocysteinyl-tRNA(Sec). L-Seryl-tRNA(Sec) + Selenophosphoric acid <=> L-Selenocysteinyl-tRNA(Sec) + Orthophosphate (R08219, EC 2.9.1.1). Catalysed by L-seryl-tRNA(Ser) seleniumtransferase: DRB87_00225, DRB87_07215.

Other genes on the map:
  DRB87_00355: tRNA-Leu [K14228]
  DRB87_00950: tRNA-Phe [K14231]
  DRB87_01830: tRNA-Val [K14237]
  DRB87_02725: tRNA-Gln [K14223]
  DRB87_04475: tRNA-Ser [K14233]
  DRB87_04570: tRNA-Ile [K14227]
  DRB87_04575: tRNA-Ala [K14218]
  DRB87_05485: tRNA-Leu [K14228]
  DRB87_06115: tRNA-Ser [K14233]
  DRB87_07225: tRNA-Sec [K14238]
  DRB87_07545: tRNA-Lys [K14229]
  DRB87_08455: tRNA-Leu [K14228]
  DRB87_08865: tRNA-Ser [K14233]
  DRB87_09260: tRNA-Met [K14230]
  DRB87_09275: tRNA-His [K14226]
  DRB87_09410: tRNA-Lys [K14229]
  DRB87_09415: tRNA-Lys [K14229]
  DRB87_09420: tRNA-Lys [K14229]
  DRB87_09540: tRNA-Leu [K14228]
  DRB87_09550: tRNA-Leu [K14228]
  DRB87_12755: tRNA-Asp [K14221]
  DRB87_12760: tRNA-Val [K14237]
  DRB87_12980: tRNA-Leu [K14228]
  DRB87_13350: tRNA-Pro [K14232]
  DRB87_13565: tRNA-Val [K14237]
  DRB87_13700: tRNA-Asp [K14221]
  DRB87_13705: tRNA-Asp [K14221]
  DRB87_13710: tRNA-Glu [K14224]
  DRB87_13715: tRNA-Ala [K14218]
  DRB87_14000: tRNA-Ser [K14233]
  DRB87_14820: tRNA-Met [K14230]
  DRB87_14990: tRNA-Arg [K14219]
  DRB87_15085: tRNA-Pro [K14232]
  DRB87_15370: tRNA-Val [K14237]
  DRB87_15675: tRNA-Thr [K14234]
  DRB87_16110: tRNA-Glu [K14224]
  DRB87_16115: tRNA-Ala [K14218]
  DRB87_16260: tRNA-Arg [K14219]
  DRB87_16265: tRNA-Arg [K14219]
  DRB87_16845: tRNA-Ala [K14218]
  DRB87_16850: tRNA-Ile [K14227]
  DRB87_16880: tRNA-Met [K14230]
  DRB87_17230: tRNA-Arg [K14219]
  DRB87_18460: tRNA-Leu [K14228]
  DRB87_18625: tRNA-Cys [K14222]
  DRB87_18630: tRNA-Gly [K14225]
  DRB87_18635: tRNA-Gly [K14225]
  DRB87_18865: tRNA-Asn [K14220]
  DRB87_18870: tRNA-Asn [K14220]
  DRB87_19190: tRNA-Gly [K14225]
  DRB87_19420: tRNA-Met [K14230]
  DRB87_20015: tRNA-Pro [K14232]
  DRB87_20210: tRNA-Ala [K14218]
  DRB87_20215: tRNA-Ile [K14227]
  DRB87_20810: tRNA-Glu [K14224]
  DRB87_20815: tRNA-Ala [K14218]
  DRB87_20935: tRNA-Thr [K14234]
  DRB87_21565: tRNA-Trp [K14235]
  DRB87_21575: tRNA-Thr [K14234]
  DRB87_21580: tRNA-Gly [K14225]
  DRB87_21585: tRNA-Tyr [K14236]
  DRB87_21605: tRNA-Ala [K14218]
  DRB87_21610: tRNA-Ile [K14227]
  DRB87_22010: tRNA-Ala [K14218]
  DRB87_22280: tRNA-Arg [K14219]

Compounds on the reference map, across all species:
L-Glutamate; Glycine; L-Alanine; L-Lysine; L-Aspartate; L-Arginine; L-Glutamine; L-Serine; L-Methionine; L-Tryptophan; L-Phenylalanine; L-Tyrosine; L-Cysteine; Tetrahydrofolate; L-Leucine; L-Histidine; L-Proline; L-Asparagine; L-Valine; L-Threonine; 10-Formyltetrahydrofolate; L-Isoleucine; L-Alanyl-tRNA; O-Phospho-L-serine; L-Lysyl-tRNA; L-Leucyl-tRNA; L-Arginyl-tRNA(Arg); Glutaminyl-tRNA; Glycyl-tRNA(Gly); L-Methionyl-tRNA; L-Seryl-tRNA(Ser); L-Valyl-tRNA(Val); L-Prolyl-tRNA(Pro); L-Tyrosyl-tRNA(Tyr); L-Aspartyl-tRNA(Asp); L-Glutamyl-tRNA(Glu); L-Histidyl-tRNA(His); L-Threonyl-tRNA(Thr); L-Cysteinyl-tRNA(Cys); L-Isoleucyl-tRNA(Ile); N-Formylmethionyl-tRNA; L-Asparaginyl-tRNA(Asn); L-Phenylalanyl-tRNA(Phe); L-Tryptophanyl-tRNA(Trp); L-Glutamyl-tRNA(Gln); L-Aspartyl-tRNA(Asn); L-Seryl-tRNA(Sec); L-Selenocysteinyl-tRNA(Sec); L-Pyrrolysine; O-Phosphoseryl-tRNA(Sec); O-Phosphoseryl-tRNA(Cys); L-Pyrrolysyl-tRNA(Pyl)

Name of this pathway: Aminoacyl-tRNA biosynthesis - Pandoraea sp. XY-2
KEGG pathway pand00970
Class: Genetic Information Processing > Translation

Related pathways:
  Alanine, aspartate and glutamate metabolism; Glycine, serine and threonine metabolism; Cysteine and methionine metabolism; Valine, leucine and isoleucine biosynthesis; Lysine biosynthesis; Arginine and proline metabolism; Histidine metabolism; Tryptophan metabolism; Phenylalanine, tyrosine and tryptophan biosynthesis
